One subsystem of Path2Models BMID000000140832, a genome-scale metabolic model of Dinoroseobacter shibae (strain DFL 12): 42 reactions and 60 genes.
The model assigns no subsystems; reactions are grouped by the KEGG pathway of their KEGG reaction, so a group may be only a fragment of its pathway. Arrows are two-way because the pipeline did not curate directions.

reaction | equation | compartment | EC | gene rule | PMID
Acetyl-CoA:acetyl-CoA C-acetyltransferase | CoA + acetoacetyl-CoA(4-) ⇌ 2 acetyl-CoA(4-) | intracellular | 2.3.1.16, 2.3.1.9 | Dshi_0074 or Dshi_0836 or Dshi_3066 or Dshi_3331 | -
acetyl-CoA:enzyme N6-(dihydrolipoyl)lysine S-acetyltransferase | dihydrolipoylprotein + acetyl-CoA(4-) ⇌ CoA + [Dihydrolipoyllysine-residue acetyltransferase] S-acetyldihydrolipoyllysine | intracellular | 2.3.1.12 | Dshi_0536 or Dshi_1967 or Dshi_2160 or Dshi_0534 or Dshi_0535 or Dshi_1811 or Dshi_1966 or Dshi_1968 or Dshi_2158 or Dshi_2159 or Dshi_2886 | -
R03270 | H(+) + [Dihydrolipoyllysine-residue acetyltransferase] S-acetyldihydrolipoyllysine + Thiamine diphosphate ⇌ 2-Hydroxyethyl-ThPP + Enzyme N6-(lipoyl)lysine | intracellular | 1.2.4.1 | Dshi_0534 or Dshi_0535 or Dshi_1968 or Dshi_2158 or Dshi_2159 or Dshi_0536 or Dshi_1811 or Dshi_1966 or Dshi_1967 or Dshi_2160 or Dshi_2886 | -
pyruvate:thiamin diphosphate acetaldehydetransferase (decarboxylating) | H(+) + H(+) + pyruvate + Thiamine diphosphate ⇌ CO(2) + 2-Hydroxyethyl-ThPP | intracellular | 1.2.4.1, 2.2.1.6, 4.1.1.1 | Dshi_0534 or Dshi_0535 or Dshi_1968 or Dshi_2158 or Dshi_2159 or Dshi_1779 or Dshi_1781 or Dshi_3840 or Dshi_0536 or Dshi_1811 or Dshi_1966 or Dshi_1967 or Dshi_2160 or Dshi_2886 | -
ATP:oxaloacetate carboxy-lyase (transphosphorylating;phosphoenolpyruvate-forming) | CO(2) + ADP + phosphoenolpyruvate ⇌ ATP + oxaloacetate | intracellular | 4.1.1.49 | Dshi_0213 | -
(S)-malate:NAD+ oxidoreductase | H(+) + NADH(2-) + oxaloacetate ⇌ NAD(+) + (S)-malate | intracellular | 1.1.1.299, 1.1.1.37, 1.1.1.38 | Dshi_2876 | -
(S)-malate hydro-lyase (fumarate-forming) | H2O + fumarate(2-) ⇌ (S)-malate | intracellular | 4.2.1.2 | Dshi_1426 or Dshi_2334 | -
(S)-Malate:NADP+ oxidoreductase(oxaloacetate-decarboxylating) | CO(2) + pyruvate + NADPH ⇌ NADP(+) + (S)-malate | intracellular | 1.1.1.38, 1.1.1.39, 1.1.1.40, 4.1.1.3 | Dshi_0826 or Dshi_3467 | -
acetyl-CoA:glyoxylate C-acetyltransferase (thioester-hydrolysing, carboxymethyl-forming) | H2O + acetyl-CoA(4-) + glyoxylate ⇌ H(+) + CoA + (S)-malate | intracellular | 2.3.3.9, 4.1.3.2 | Dshi_1227 | -
(S)-malate:NAD+ oxidoreductase (decarboxylating) | NAD(+) + (S)-malate ⇌ NADH(2-) + CO(2) + pyruvate | intracellular | 1.1.1.38, 1.1.1.39, 1.1.1.40, 4.1.1.3 | Dshi_0826 or Dshi_3467 | -
pyruvate:ferredoxin 2-oxidoreductase (CoA-acetylating) | H(+) + CO(2) + reduced ferredoxin + acetyl-CoA(4-) ⇌ CoA + oxidized ferredoxin + pyruvate | intracellular | 1.2.7.-, 1.2.7.1 | Dshi_0534 or Dshi_0535 or Dshi_0536 or Dshi_1811 or Dshi_1966 or Dshi_1967 or Dshi_1968 or Dshi_2158 or Dshi_2159 or Dshi_2160 or Dshi_2886 | -
ATP:pyruvate 2-O-phosphotransferase | pyruvate + ATP ⇌ H(+) + ADP + phosphoenolpyruvate | intracellular | 2.7.1.40 | Dshi_0228 or Dshi_1350 | -
ATP:pyruvate,phosphate phosphotransferase | pyruvate + ATP + phosphate ⇌ H(+) + diphosphate(3-) + AMP + phosphoenolpyruvate | intracellular | 2.7.9.1 | Dshi_2401 | -
NTP:pyruvate O2-phosphotransferase | pyruvate + ribonucleoside triphosphate ⇌ ribonucleoside diphosphate + phosphoenolpyruvate | intracellular | 2.7.1.40 | Dshi_0228 | -
phosphate:oxaloacetate carboxy-lyase (adding phosphate;phosphoenolpyruvate-forming) | H(+) + oxaloacetate + phosphate ⇌ CO(2) + H2O + phosphoenolpyruvate | intracellular | 4.1.1.31 | Dshi_0213 | -
GTP:oxaloacetate carboxy-lyase (adding GTP;phosphoenolpyruvate-forming) | H(+) + oxaloacetate + GTP ⇌ CO(2) + GDP(2-) + phosphoenolpyruvate | intracellular | 4.1.1.32 | Dshi_0213 | -
ITP:oxaloacetate carboxy-lyase (adding ITP; phosphoenolpyruvate-forming) | H(+) + CO(2) + phosphoenolpyruvate + IDP ⇌ ITP(3-) + oxaloacetate | intracellular | 4.1.1.32, 4.1.1.49 | Dshi_0213 | -
Pyruvate:carbon-dioxide ligase (ADP-forming) | pyruvate + ATP + bicarbonate ⇌ H(+) + oxaloacetate + ADP + phosphate | intracellular | 6.4.1.1 | Dshi_2485 | -
(S)-Lactate:oxaloacetate oxidoreductase | pyruvate + (S)-malate ⇌ (S)-lactate + oxaloacetate | intracellular | 1.1.99.7 | Dshi_0948 or Dshi_2484 | -
(S)-Lactate:ferricytochrome-c 2-oxidoreductase | 2 H(+) + pyruvate + 2 ferrocytochrome c ⇌ (S)-lactate + 2 ferricytochrome c | intracellular | 1.1.2.3 | Dshi_0948 or Dshi_2484 | -
(R)-Lactate:ferricytochrome-c 2-oxidoreductase | 2 H(+) + pyruvate + 2 ferrocytochrome c ⇌ 2 ferricytochrome c + (R)-lactate | intracellular | 1.1.2.4 | Dshi_1361 | -
(R)-S-Lactoylglutathione hydrolase | H(+) + (R)-lactate + glutathione ⇌ (R)-S-lactoylglutathionate(1-) + H2O | intracellular | 3.1.2.6 | Dshi_2691 | -
(R)-S-Lactoylglutathione methylglyoxal-lyase (isomerizing) | methylglyoxal + glutathione ⇌ (R)-S-lactoylglutathionate(1-) | intracellular | 4.4.1.5 | Dshi_0767 or Dshi_2070 | -
(S)-Lactate:NAD+ oxidoreductase | H(+) + NADH(2-) + pyruvate ⇌ (S)-lactate + NAD(+) | intracellular | 1.1.1.27 | Dshi_0948 or Dshi_2484 | -
Acetaldehyde:NAD+ oxidoreductase | H2O + acetaldehyde + NAD(+) ⇌ 2 H(+) + NADH(2-) + acetate | intracellular | 1.17.1.4, 1.2.1.18, 1.2.1.19, 1.2.1.21, 1.2.1.22, 1.2.1.24, 1.2.1.28, 1.2.1.3, 1.2.1.31, 1.2.1.32, 1.2.1.36, 1.2.1.39, 1.2.1.41, 1.2.1.46, 1.2.1.47, 1.2.1.48, 1.2.1.5, 1.2.1.69, 1.2.1.8, 1.5.1.12 | Dshi_0577 or Dshi_1095 or Dshi_1430 or Dshi_3017 or Dshi_3021 | -
ATP:acetate phosphotransferase | acetyl phosphate(2-) + ADP ⇌ acetate + ATP | intracellular | 2.7.2.1, 2.7.2.15 | Dshi_0632 | -
Acetyl-CoA:propanoate CoA-transferase | acetate + propionyl-CoA(4-) ⇌ acetyl-CoA(4-) + propionate | intracellular | 2.8.3.1 | Dshi_0709 | -
acetyl-CoA:3-methyl-2-oxobutanoate C-acetyltransferase (thioester-hydrolysing, carboxymethyl-forming) | H2O + acetyl-CoA(4-) + 3-methyl-2-oxobutanoate ⇌ H(+) + CoA + (2S)-2-isopropylmalate(2-) | intracellular | 2.3.3.13, 4.1.3.12 | Dshi_0596 or Dshi_1696 | -
acetyl-CoA:phosphate acetyltransferase | CoA + acetyl phosphate(2-) ⇌ acetyl-CoA(4-) + phosphate | intracellular | 2.3.1.8 | Dshi_1825 | -
acetyl adenylate:CoA acetyltransferase | H(+) + AMP + acetyl-CoA(4-) ⇌ CoA + acetyl AMP | intracellular | 6.2.1.1 | Dshi_1399 or Dshi_3553 | -
ATP:acetate adenylyltransferase | H(+) + acetate + ATP ⇌ diphosphate(3-) + acetyl AMP | intracellular | 6.2.1.1 | Dshi_1399 or Dshi_3553 | -
diphosphate:acetate phosphotransferase | acetyl phosphate(2-) + phosphate ⇌ diphosphate(3-) + acetate | intracellular | 2.7.2.12 | Dshi_0632 | -
Acetaldehyde:NADP+ oxidoreductase | H2O + NADP(+) + acetaldehyde ⇌ 2 H(+) + acetate + NADPH | intracellular | 1.2.1.3, 1.2.1.4, 1.2.1.5 | Dshi_0577 or Dshi_1095 or Dshi_1430 or Dshi_3017 or Dshi_3021 | -
Acetate:CoA ligase (ADP-forming) | CoA + acetate + ATP ⇌ acetyl-CoA(4-) + ADP + phosphate | intracellular | 6.2.1.13 | Dshi_1399 or Dshi_3553 | -
Acetyl-CoA:carbon-dioxide ligase (ADP-forming) | H(+) + malonyl-CoA(5-) + ADP + phosphate ⇌ acetyl-CoA(4-) + ATP + bicarbonate | intracellular | 6.4.1.2 | Dshi_0131 or Dshi_1395 or Dshi_1396 or Dshi_3146 | -
Acetyl-CoA:formate C-acetyltransferase | CoA + pyruvate ⇌ acetyl-CoA(4-) + formate | intracellular | 1.97.1.4, 2.3.1.54 | Dshi_0534 or Dshi_0535 or Dshi_0536 or Dshi_1811 or Dshi_1966 or Dshi_1967 or Dshi_1968 or Dshi_2158 or Dshi_2159 or Dshi_2160 or Dshi_2886 | -
enzyme N6-(dihydrolipoyl)lysine:NAD+ oxidoreductase | H(+) + NADH(2-) + Enzyme N6-(lipoyl)lysine ⇌ dihydrolipoylprotein + NAD(+) | intracellular | 1.8.1.4 | Dshi_1811 or Dshi_1966 or Dshi_2886 or Dshi_2883 or Dshi_2884 or Dshi_2566 or Dshi_0534 or Dshi_0535 or Dshi_0536 or Dshi_1967 or Dshi_1968 or Dshi_2158 or Dshi_2159 or Dshi_2160 | -
(R)-Lactaldehyde:NAD+ oxidoreductase | H(+) + NADH(2-) + methylglyoxal ⇌ NAD(+) + (R)-lactaldehyde | intracellular | 1.1.1.21, 1.1.1.78, 1.1.1.79 | Dshi_0590 | -
oxaloacetate carboxy-lyase (pyruvate-forming) | H(+) + oxaloacetate ⇌ CO(2) + pyruvate | intracellular | 1.1.1.38, 1.1.1.40, 4.1.1.-, 4.1.1.3 | Dshi_2485 | -
ATP:pyruvate,water phosphotransferase | H2O + pyruvate + ATP ⇌ 2 H(+) + AMP + phosphoenolpyruvate + phosphate | intracellular | 2.7.9.2 | Dshi_0228 | -
(S)-malate:NADP+ oxidoreductase | H(+) + oxaloacetate + NADPH ⇌ NADP(+) + (S)-malate | intracellular | 1.1.1.299, 1.1.1.82 | Dshi_2876 | -
Succinate:ubiquinone oxidoreductase | succinate(2-) + Ubiquinone ⇌ Ubiquinol + fumarate(2-) | intracellular | 1.3.5.1 | Dshi_0688 or Dshi_2861 or Dshi_2865 or Dshi_2866 or Dshi_2867 | -

Genes: Dshi_0577, Dshi_1095, Dshi_1430, Dshi_3017, Dshi_3021, Dshi_0534, Dshi_0535, Dshi_1968, Dshi_2158, Dshi_2159, Dshi_1779, Dshi_1781, Dshi_3840, Dshi_0536, Dshi_1811, Dshi_1966, Dshi_1967, Dshi_2160, Dshi_2886, Dshi_0228, Dshi_1350, Dshi_2883, Dshi_2884, Dshi_2566, Dshi_0213, Dshi_1426, Dshi_2334, Dshi_2876, Dshi_2485, Dshi_0074, Dshi_0836, Dshi_3066, Dshi_3331, Dshi_0596, Dshi_1696, Dshi_1825, Dshi_0632, Dshi_2401, Dshi_0767, Dshi_2070, Dshi_1361, Dshi_2691, Dshi_0826, Dshi_3467, Dshi_1227, Dshi_0948, Dshi_2484, Dshi_1399, Dshi_3553, Dshi_0709, Dshi_0131, Dshi_1395, Dshi_1396, Dshi_3146, Dshi_0590, Dshi_0688, Dshi_2861, Dshi_2865, Dshi_2866, Dshi_2867

Subsystem: Pyruvate metabolism